ccme_p (ZOROLOLO/Chroococcidiopsis_GEM): L-lysine biosynthesis V
Organism: an organism or community that the file does not name
9 reactions and 6 genes.

- NAD + Isocitrate => CO2 + NADH + 2-Oxoglutarate in the cytosol. Isocitrate:NAD+ oxidoreductase (decarboxylating) (EC 1.1.1.87, 1.1.1.286), encoded by NZ_CP083761_1_450. KEGG R00709; MetaNetX MNXR100782.
- 2-Oxoglutarate + L-2-Aminoadipate <=> L-Glutamate + 2-Oxoadipate in the cytosol. L-2-Aminoadipate:2-oxoglutarate aminotransferase (EC 2.6.1.39), encoded by NZ_CP083761_1_2550 or NZ_CP083761_1_3046 or NZ_CP083761_1_4112 or NZ_CP083761_1_500. KEGG R01939; MetaNetX MNXR95160.
- L-Glutamate + C-terminal-L-glutamyl-gamma-L-alpha-aminoadipate semialdehyde(2-) <=> 2-Oxoglutarate + C-terminal-gamma-L-glutamyl-L-lysine group in the cytosol. LysW-gamma-L-lysine:2-oxoglutarate 6-aminotransferase (EC 2.6.1.118), encoded by NZ_CP083761_1_2550 or NZ_CP083761_1_500.
- NAD + Homoisocitrate => CO2 + NADH + 2-Oxoadipate in the cytosol. (1R,2S)-1-hydroxybutane-1,2,4-tricarboxylate:NAD+ oxidoreductase (decarboxylating) (EC 1.1.1.87, 1.1.1.286), encoded by NZ_CP083761_1_450. KEGG R01934; MetaNetX MNXR107239.
- NAD + Homoisocitrate <=> H+ + NADH + Oxaloglutarate in the cytosol. (1R,2S)-1-hydroxybutane-1,2,4-tricarboxylate:NAD+ oxidoreductase (decarboxylating) (EC 1.1.1.87, 1.1.1.286), encoded by NZ_CP083761_1_450. KEGG R04862; MetaNetX MNXR100637.
- H+ + Oxaloglutarate => CO2 + 2-Oxoadipate in the cytosol. (1R,2S)-1-hydroxybutane-1,2,4-tricarboxylate:NAD+ oxidoreductase (decarboxylating) (EC 1.1.1.87, 1.1.1.286), encoded by NZ_CP083761_1_450. KEGG R01936; MetaNetX MNXR102234.
- NAD + D-threo-Isocitric acid => CO2 + NADH + 2-Oxoglutarate in the cytosol. Isocitrate:NAD+ oxidoreductase (decarboxylating) (EC 1.1.1.87, 1.1.1.286), encoded by NZ_CP083761_1_450.
- NAD + D-erythro-Isocitric acid => CO2 + NADH + 2-Oxoglutarate in the cytosol. Isocitrate:NAD+ oxidoreductase (decarboxylating) (EC 1.1.1.87, 1.1.1.286), encoded by NZ_CP083761_1_450.
- H+ + NADPH + C-terminal-L-glutamyl-gamma-L-alpha-aminoadipate 6-phosphate(4-) => Phosphate + NADP + C-terminal-L-glutamyl-gamma-L-alpha-aminoadipate semialdehyde(2-) in the cytosol. LysW-gamma-L-alpha-aminoadipate 6-semialdehyde:NADP+ 6-oxidoreductase (phosphorylating) (EC 1.2.1.103), encoded by NZ_CP083761_1_2330.